Pentose and glucuronate interconversions in Granulibacter bethesdensis (strain ATCC BAA-1260 / CGDNIH1)
Subsystem of Path2Models BMID000000140304, a genome-scale metabolic model of Granulibacter bethesdensis (strain ATCC BAA-1260 / CGDNIH1). It holds 4 reactions and 7 genes.
The model assigns no subsystems; reactions are grouped by the KEGG pathway of their KEGG reaction, so a group may be only a fragment of its pathway. Arrows are two-way because the pipeline did not curate directions.

1. D-Ribulose-5-phosphate 3-epimerase, EC 5.1.3.1
   D-xylulose 5-phosphate(2-) <=> D-ribulose 5-phosphate(2-)  (intracellular)
   Genes: GbCGDNIH1_2141 or MetaCyc_GHON_2191_MONOMER

2. UTP:alpha-D-glucose-1-phosphate uridylyltransferase, EC 2.7.7.9
   H(+) + diphosphate(3-) + UDP-D-glucose(2-) <=> H(+) + UTP (3-) + alpha-D-glucose 1-phosphate(2-)  (intracellular)
   Genes: GbCGDNIH1_0589 or MetaCyc_GHON_602_MONOMER

3. UDP-glucose:NAD+ 6-oxidoreductase, EC 1.1.1.22
   H2O + UDP-D-glucose(2-) + 2 NAD(+) <=> 3 H(+) + 2 NADH(2-) + UDP-alpha-D-glucuronate(3-)  (intracellular)
   Genes: GbCGDNIH1_2221 or MetaCyc_GHON_2271_MONOMER

4. 2,5-dioxopentanoate:NADP+ 5-oxidoreductase, EC 1.2.1.-, 1.2.1.26, 1.2.1.3
   H2O + NADP(+) + 2,5-dioxopentanoate <=> 2 H(+) + 2-oxoglutarate + NADPH  (intracellular)
   Genes: GbCGDNIH1_1022

Genes: GbCGDNIH1_2141, MetaCyc_GHON_2191_MONOMER, GbCGDNIH1_0589, MetaCyc_GHON_602_MONOMER, GbCGDNIH1_2221, MetaCyc_GHON_2271_MONOMER, GbCGDNIH1_1022